gluconeogenesis III in Flagellimonas algicola
Subsystem of Allomuricauda_algicola (AuReMe/HoloInteract), a genome-scale metabolic model of Flagellimonas algicola. It holds 8 reactions and 13 genes.

1. phosphopyruvate hydratase (2PGADEHYDRAT-RXN)
   2-phospho-D-glycerate ⇌ phosphoenolpyruvate + H2O  (cytosol)
   Genes: FGG15_RS08390

2. class II fructose-bisphosphate aldolase (F16ALDOLASE-RXN)
   β-D-fructofuranose 1,6-bisphosphate ⇌ D-glyceraldehyde 3-phosphate + glycerone phosphate  (cytosol)
   Genes: (FGG15_RS16745) or (FGG15_RS18045) or (FGG15_RS07450)

3. triose-phosphate isomerase (TRIOSEPISOMERIZATION-RXN)
   D-glyceraldehyde 3-phosphate ⇌ glycerone phosphate  (cytosol)
   Genes: FGG15_RS07505

4. type I glyceraldehyde-3-phosphate dehydrogenase (GAPOXNPHOSPHN-RXN)
   D-glyceraldehyde 3-phosphate + phosphate + NAD+ ⇌ H+ + 3-phospho-D-glyceroyl phosphate + NADH  (cytosol)
   Genes: (FGG15_RS19500) or (FGG15_RS04640) or (FGG15_RS15265) or (FGG15_RS01125)

5. phosphoglycerate kinase (PHOSGLYPHOS-RXN)
   3-phospho-D-glycerate + ATP ⇌ 3-phospho-D-glyceroyl phosphate + ADP  (cytosol)
   Genes: FGG15_RS12845

6. class 1 fructose-bisphosphatase (F16BDEPHOS-RXN)
   β-D-fructofuranose 1,6-bisphosphate + H2O → β-D-fructofuranose 6-phosphate + phosphate  (cytosol)
   Genes: FGG15_RS10980

7. glucose-6-phosphate isomerase (PGLUCISOM-RXN)
   α-D-glucose 6-phosphate ⇌ β-D-fructofuranose 6-phosphate  (cytosol)
   Genes: FGG15_RS14140

8. malate dehydrogenase (MALATE-DEH-RXN)
   (S)-malate + NAD+ ⇌ oxaloacetate + NADH + H+  (cytosol)
   Genes: FGG15_RS07690